A KEGG organism pathway
Organism: Bacillus thuringiensis HD1011 (Prokaryotes > Bacteria > Bacilli > Bacillus)
The steps and any description are KEGG's general ones. This genome's genes are matched to them by orthology.

[Reactions]
  L-Methionine => S-Adenosyl-L-methionine. Orthophosphate + Diphosphate + S-Adenosyl-L-methionine <=> ATP + L-Methionine + H2O (R00177, EC 2.5.1.6). Catalysed by S-adenosylmethionine synthetase: metK (BF38_526).
  3-Dehydroshikimate => 3,5-Dehydroshikimate. 3-Dehydroshikimate + NADP+ <=> 3,5-Dehydroshikimate + NADPH + H+ (R12885, EC 1.1.1.25). Catalysed by shikimate dehydrogenase: aroE (BF38_90).

This pathway is Biosynthesis of various plant secondary metabolites - Bacillus thuringiensis HD1011.
KEGG pathway btw00999
Class: Metabolism > Biosynthesis of other secondary metabolites
